Transport, periplasmatic in Escherichia coli H736 (part 1 of 5)
Subsystem of AGORA2 Escherichia coli H736, a genome-scale metabolic model of Escherichia coli H736, version 2.01. It holds 1154 reactions.

1. 1,5-Diaminopentane diffusion extracellular to periplasm
   1,5-Diaminopentane [extracellular space] <=> 1,5-Diaminopentane [periplasm]

2. Lysine/Cadaverine antiporter, periplasmatic
   1,5-Diaminopentane [cytosol] + H+ [periplasm] + L-lysine [periplasm] <=> 1,5-Diaminopentane [periplasm] + H+ [cytosol] + L-lysine [cytosol]

3. L-lysine reversible transport via proton symport, periplasmatic
   H+ [periplasm] + L-lysine [periplasm] <=> H+ [cytosol] + L-lysine [cytosol]

4. L-lysine transport out via proton antiport (cytoplasm to extracellular), periplasmatic
   H+ [periplasm] + L-lysine [cytosol] => H+ [cytosol] + L-lysine [periplasm]

5. L-lysine diffusion extracellular to periplasm
   L-lysine [extracellular space] <=> L-lysine [periplasm]

6. 1,5-Diaminopentane (cadaverine) export, periplasmatic
   1,5-Diaminopentane [cytosol] => 1,5-Diaminopentane [periplasm]

7. 1-hydroxy S-ibuprofen-glucuronide diffusion extracellular to periplasm
   1-hydroxy S-ibuprofen-glucuronide [extracellular space] <=> 1-hydroxy S-ibuprofen-glucuronide [periplasm]

8. Glucuronate transport in via proton symport (in),1-hydroxy S-ibuprofen-glucuronide, periplasmatic
   1-hydroxy S-ibuprofen-glucuronide [periplasm] + H+ [periplasm] => 1-hydroxy S-ibuprofen-glucuronide [cytosol] + H+ [cytosol]

9. beta-glucuronidase reaction product export,1-hydroxy S-ibuprofen, periplasmatic
   1-hydroxy S-ibuprofen [cytosol] => 1-hydroxy S-ibuprofen [periplasm]

10. 1-hydroxy S-ibuprofen diffusion extracellular to periplasm
   1-hydroxy S-ibuprofen [extracellular space] <=> 1-hydroxy S-ibuprofen [periplasm]

11. 1-OH-midazolam-glucuronide diffusion extracellular to periplasm
   1-OH-midazolam-glucuronide [extracellular space] <=> 1-OH-midazolam-glucuronide [periplasm]

12. Glucuronate transport in via proton symport 1-OH-midazolam-glucuronide, periplasmatic
   1-OH-midazolam-glucuronide [periplasm] + H+ [periplasm] => 1-OH-midazolam-glucuronide [cytosol] + H+ [cytosol]

13. beta-glucuronidase reaction product export 1-OH-midazolam, periplasmatic
   1-OH-midazolam [cytosol] => 1-OH-midazolam [periplasm]

14. 1-OH-midazolam diffusion extracellular to periplasm
   1-OH-midazolam [extracellular space] <=> 1-OH-midazolam [periplasm]

15. 2-Dehydro-3-deoxy-D-gluconate diffusion extracellular to periplasm
   2-Dehydro-3-deoxy-D-gluconate [extracellular space] <=> 2-Dehydro-3-deoxy-D-gluconate [periplasm]

16. 2-dehydro-3-deoxy-D-gluconate transport via proton symport, reversible, periplasmatic
   2-Dehydro-3-deoxy-D-gluconate [periplasm] + H+ [periplasm] <=> 2-Dehydro-3-deoxy-D-gluconate [cytosol] + H+ [cytosol]

17. 2-Demethylmenaquinone 8 diffusion extracellular to periplasm
   2-Demethylmenaquinone 8 [extracellular space] <=> 2-Demethylmenaquinone 8 [periplasm]

18. 2-Demethylmenaquinone 8 uptake via ABC transporter, periplasmatic
   2-Demethylmenaquinone 8 [periplasm] + ATP [cytosol] + H2O [cytosol] => 2-Demethylmenaquinone 8 [cytosol] + ADP [cytosol] + H+ [cytosol] + phosphate [cytosol]

19. 2-hydroxy-atorvastatin-acyl-glucuronide diffusion extracellular to periplasm
   2-hydroxy-atorvastatin-acyl-glucuronide [extracellular space] <=> 2-hydroxy-atorvastatin-acyl-glucuronide [periplasm]

20. Glucuronate transport in via proton symport 2-hydroxy-atorvastatin-acyl-glucuronide, periplasmatic
   2-hydroxy-atorvastatin-acyl-glucuronide [periplasm] + H+ [periplasm] => 2-hydroxy-atorvastatin-acyl-glucuronide [cytosol] + H+ [cytosol]

21. beta-glucuronidase reaction product export 2-hydroxy-atorvastatin-acid / ortho-hydroxy-atorvastatin acid, periplasmatic
   2-hydroxy-atorvastatin-acid / ortho-hydroxy-atorvastatin acid [cytosol] => 2-hydroxy-atorvastatin-acid / ortho-hydroxy-atorvastatin acid [periplasm]

22. 2-hydroxy-atorvastatin-acid / ortho-hydroxy-atorvastatin acid diffusion extracellular to periplasm
   2-hydroxy-atorvastatin-acid / ortho-hydroxy-atorvastatin acid [extracellular space] <=> 2-hydroxy-atorvastatin-acid / ortho-hydroxy-atorvastatin acid [periplasm]

23. 2-hydroxy-atorvastatin-lactone-glucuronide diffusion extracellular to periplasm
   2-hydroxy-atorvastatin-lactone-glucuronide [extracellular space] <=> 2-hydroxy-atorvastatin-lactone-glucuronide [periplasm]

24. Glucuronate transport in via proton symport 2-hydroxy-atorvastatin-lactone-glucuronide, periplasmatic
   2-hydroxy-atorvastatin-lactone-glucuronide [periplasm] + H+ [periplasm] => 2-hydroxy-atorvastatin-lactone-glucuronide [cytosol] + H+ [cytosol]

25. beta-glucuronidase reaction product export 2-hydroxy-atorvastatin-lactone / ortho-hydroxy-atorvastatin lactone, periplasmatic
   2-hydroxy-atorvastatin-lactone / ortho-hydroxy-atorvastatin lactone [cytosol] => 2-hydroxy-atorvastatin-lactone / ortho-hydroxy-atorvastatin lactone [periplasm]

26. 2-hydroxy-atorvastatin-lactone / ortho-hydroxy-atorvastatin lactone diffusion extracellular to periplasm
   2-hydroxy-atorvastatin-lactone / ortho-hydroxy-atorvastatin lactone [extracellular space] <=> 2-hydroxy-atorvastatin-lactone / ortho-hydroxy-atorvastatin lactone [periplasm]

27. 2-hydroxy S-ibuprofen-glucuronide diffusion extracellular to periplasm
   2-hydroxy S-ibuprofen-glucuronide [extracellular space] <=> 2-hydroxy S-ibuprofen-glucuronide [periplasm]

28. Glucuronate transport in via proton symport (in),2-hydroxy S-ibuprofen-glucuronide, periplasmatic
   2-hydroxy S-ibuprofen-glucuronide [periplasm] + H+ [periplasm] => 2-hydroxy S-ibuprofen-glucuronide [cytosol] + H+ [cytosol]

29. beta-glucuronidase reaction product export,2-hydroxy-S-ibuprofen, periplasmatic
   2-hydroxy-S-ibuprofen [cytosol] => 2-hydroxy-S-ibuprofen [periplasm]

30. 2-hydroxy-S-ibuprofen diffusion extracellular to periplasm
   2-hydroxy-S-ibuprofen [extracellular space] <=> 2-hydroxy-S-ibuprofen [periplasm]

31. 2-Oxobutanoate diffusion extracellular to periplasm
   2-Oxobutanoate [extracellular space] <=> 2-Oxobutanoate [periplasm]

32. 2-Oxobutanoate transport via proton symport, reversible, periplasmatic
   2-Oxobutanoate [periplasm] + H+ [periplasm] <=> 2-Oxobutanoate [cytosol] + H+ [cytosol]

33. 2-Hydroxy Carbamazepine Glucuronide diffusion extracellular to periplasm
   2-Hydroxy Carbamazepine Glucuronide [extracellular space] <=> 2-Hydroxy Carbamazepine Glucuronide [periplasm]

34. Glucuronate transport in via proton symport 2-Hydroxy Carbamazepine Glucuronide, periplasmatic
   2-Hydroxy Carbamazepine Glucuronide [periplasm] + H+ [periplasm] => 2-Hydroxy Carbamazepine Glucuronide [cytosol] + H+ [cytosol]

35. beta-glucuronidase reaction product export 2-Hydroxycarbamazepine, periplasmatic
   2-Hydroxycarbamazepine [cytosol] => 2-Hydroxycarbamazepine [periplasm]

36. 2-Hydroxycarbamazepine diffusion extracellular to periplasm
   2-Hydroxycarbamazepine [extracellular space] <=> 2-Hydroxycarbamazepine [periplasm]

37. 2-Hydroxymetronidazole Glucuronide diffusion extracellular to periplasm
   2-Hydroxymetronidazole Glucuronide [extracellular space] <=> 2-Hydroxymetronidazole Glucuronide [periplasm]

38. Glucuronate transport in via proton symport 2-Hydroxymetronidazole Glucuronide, periplasmatic
   2-Hydroxymetronidazole Glucuronide [periplasm] + H+ [periplasm] => 2-Hydroxymetronidazole Glucuronide [cytosol] + H+ [cytosol]

39. beta-glucuronidase reaction product export 2-Hydroxymetronidazole, periplasmatic
   2-Hydroxymetronidazole [cytosol] => 2-Hydroxymetronidazole [periplasm]

40. 2-Hydroxymetronidazole diffusion extracellular to periplasm
   2-Hydroxymetronidazole [extracellular space] <=> 2-Hydroxymetronidazole [periplasm]

41. L-dopa diffusion extracellular to periplasm
   L-dopa [extracellular space] <=> L-dopa [periplasm]

42. L-Dopa/Dopamine antiport, periplasmatic
   L-dopa [periplasm] + Dopamine [cytosol] <=> L-dopa [cytosol] + Dopamine [periplasm]

43. Dopamine diffusion extracellular to periplasm
   Dopamine [extracellular space] <=> Dopamine [periplasm]

44. 3-hydroxy S-ibuprofen-glucuronide diffusion extracellular to periplasm
   3-hydroxy S-ibuprofen-glucuronide [extracellular space] <=> 3-hydroxy S-ibuprofen-glucuronide [periplasm]

45. Glucuronate transport in via proton symport (in),3-hydroxy S-ibuprofen-glucuronide, periplasmatic
   3-hydroxy S-ibuprofen-glucuronide [periplasm] + H+ [periplasm] => 3-hydroxy S-ibuprofen-glucuronide [cytosol] + H+ [cytosol]

46. beta-glucuronidase reaction product export,3-hydroxy S-ibuprofen, periplasmatic
   3-hydroxy S-ibuprofen [cytosol] => 3-hydroxy S-ibuprofen [periplasm]

47. 3-hydroxy S-ibuprofen diffusion extracellular to periplasm
   3-hydroxy S-ibuprofen [extracellular space] <=> 3-hydroxy S-ibuprofen [periplasm]

48. beta-glucuronidase reaction product export 3-methoxy-acetaminophen, periplasmatic
   3-methoxy-acetaminophen [cytosol] => 3-methoxy-acetaminophen [periplasm]

49. 3-methoxy-acetaminophen diffusion extracellular to periplasm
   3-methoxy-acetaminophen [extracellular space] <=> 3-methoxy-acetaminophen [periplasm]

50. 3-Hydroxy Carbamazepine Glucuronide diffusion extracellular to periplasm
   3-Hydroxy Carbamazepine Glucuronide [extracellular space] <=> 3-Hydroxy Carbamazepine Glucuronide [periplasm]

51. Glucuronate transport in via proton symport 3-Hydroxy Carbamazepine Glucuronide, periplasmatic
   3-Hydroxy Carbamazepine Glucuronide [periplasm] + H+ [periplasm] => 3-Hydroxy Carbamazepine Glucuronide [cytosol] + H+ [cytosol]

52. beta-glucuronidase reaction product export 3-Hydroxycarbamazepine, periplasmatic
   3-Hydroxycarbamazepine [cytosol] => 3-Hydroxycarbamazepine [periplasm]

53. 3-Hydroxycarbamazepine diffusion extracellular to periplasm
   3-Hydroxycarbamazepine [extracellular space] <=> 3-Hydroxycarbamazepine [periplasm]

54. 3-Hydroxydesloratadine Glucuronide diffusion extracellular to periplasm
   3-Hydroxydesloratadine Glucuronide [extracellular space] <=> 3-Hydroxydesloratadine Glucuronide [periplasm]

55. Glucuronate transport in via proton symport 3-Hydroxydesloratadine Glucuronide, periplasmatic
   3-Hydroxydesloratadine Glucuronide [periplasm] + H+ [periplasm] => 3-Hydroxydesloratadine Glucuronide [cytosol] + H+ [cytosol]

56. beta-glucuronidase reaction product export 3-Hydroxydesloratadine, periplasmatic
   3-Hydroxydesloratadine [cytosol] => 3-Hydroxydesloratadine [periplasm]

57. 3-Hydroxydesloratadine diffusion extracellular to periplasm
   3-Hydroxydesloratadine [extracellular space] <=> 3-Hydroxydesloratadine [periplasm]

58. 3-Hydroxy N-Desethylamiodarone Glucuronide (3-Hydroxy_MDEA_Glc) (M15) diffusion extracellular to periplasm
   3-Hydroxy N-Desethylamiodarone Glucuronide (3-Hydroxy_MDEA_Glc) (M15) [extracellular space] <=> 3-Hydroxy N-Desethylamiodarone Glucuronide (3-Hydroxy_MDEA_Glc) (M15) [periplasm]

59. Glucuronate transport in via proton symport 3-Hydroxy N-Desethylamiodarone Glucuronide (3-Hydroxy_MDEA_Glc) (M15), periplasmatic
   3-Hydroxy N-Desethylamiodarone Glucuronide (3-Hydroxy_MDEA_Glc) (M15) [periplasm] + H+ [periplasm] => 3-Hydroxy N-Desethylamiodarone Glucuronide (3-Hydroxy_MDEA_Glc) (M15) [cytosol] + H+ [cytosol]

60. beta-glucuronidase reaction product export 3-Hydroxy N-Desethylamiodarone (3-Hydroxy_MDEA) (M8), periplasmatic
   3-Hydroxy N-Desethylamiodarone (3-Hydroxy_MDEA) (M8) [cytosol] => 3-Hydroxy N-Desethylamiodarone (3-Hydroxy_MDEA) (M8) [periplasm]

61. 3-Hydroxy N-Desethylamiodarone (3-Hydroxy_MDEA) (M8) diffusion extracellular to periplasm
   3-Hydroxy N-Desethylamiodarone (3-Hydroxy_MDEA) (M8) [extracellular space] <=> 3-Hydroxy N-Desethylamiodarone (3-Hydroxy_MDEA) (M8) [periplasm]

62. 3-Hydroxymorphinan O-Glucuronide diffusion extracellular to periplasm
   3-Hydroxymorphinan O-Glucuronide [extracellular space] <=> 3-Hydroxymorphinan O-Glucuronide [periplasm]

63. Glucuronate transport in via proton symport 3-Hydroxymorphinan O-Glucuronide, periplasmatic
   3-Hydroxymorphinan O-Glucuronide [periplasm] + H+ [periplasm] => 3-Hydroxymorphinan O-Glucuronide [cytosol] + H+ [cytosol]

64. beta-glucuronidase reaction product export 3-Hydroxymorphinan, periplasmatic
   3-Hydroxymorphinan [cytosol] => 3-Hydroxymorphinan [periplasm]

65. 3-Hydroxymorphinan diffusion extracellular to periplasm
   3-Hydroxymorphinan [extracellular space] <=> 3-Hydroxymorphinan [periplasm]

66. 4-Aminobutanoate diffusion extracellular to periplasm
   4-Aminobutanoate [extracellular space] <=> 4-Aminobutanoate [periplasm]

67. 4-aminobutyrate reversible transport in via proton symport, irreversible, periplasmatic
   4-Aminobutanoate [periplasm] + H+ [periplasm] => 4-Aminobutanoate [cytosol] + H+ [cytosol]

68. 4-aminobutyrate/glutamate antiport, periplasmatic
   4-Aminobutanoate [cytosol] + L-glutamate [periplasm] <=> 4-Aminobutanoate [periplasm] + L-glutamate [cytosol]

69. 4-Aminobenzoate diffusion extracellular to periplasm
   4-Aminobenzoate [extracellular space] <=> 4-Aminobenzoate [periplasm]

70. 4-aminobenzoic acid transport via proton symport, periplasmatic
   4-Aminobenzoate [periplasm] + H+ [periplasm] => 4-Aminobenzoate [cytosol] + H+ [cytosol]

71. 4-Dehydroxytempol 1-O-Glucuronide diffusion extracellular to periplasm
   4-Dehydroxytempol 1-O-Glucuronide [extracellular space] <=> 4-Dehydroxytempol 1-O-Glucuronide [periplasm]

72. Glucuronate transport in via proton symport 4-Dehydroxytempol 1-O-Glucuronide, periplasmatic
   4-Dehydroxytempol 1-O-Glucuronide [periplasm] + H+ [periplasm] => 4-Dehydroxytempol 1-O-Glucuronide [cytosol] + H+ [cytosol]

73. beta-glucuronidase reaction product export 4-Dehydroxytempol, periplasmatic
   4-Dehydroxytempol [cytosol] => 4-Dehydroxytempol [periplasm]

74. 4-Dehydroxytempol diffusion extracellular to periplasm
   4-Dehydroxytempol [extracellular space] <=> 4-Dehydroxytempol [periplasm]

75. 4-OH-midazolam-glucuronide diffusion extracellular to periplasm
   4-OH-midazolam-glucuronide [extracellular space] <=> 4-OH-midazolam-glucuronide [periplasm]

76. Glucuronate transport in via proton symport 4-OH-midazolam-glucuronide, periplasmatic
   4-OH-midazolam-glucuronide [periplasm] + H+ [periplasm] => 4-OH-midazolam-glucuronide [cytosol] + H+ [cytosol]

77. (4-hydroxyphenyl)acetaldehyde diffusion extracellular to periplasm
   (4-hydroxyphenyl)acetaldehyde [extracellular space] <=> (4-hydroxyphenyl)acetaldehyde [periplasm]

78. (4-hydroxyphenyl)acetaldehyde transport in via proton symport reversible, periplasmatic
   (4-hydroxyphenyl)acetaldehyde [periplasm] + H+ [periplasm] <=> (4-hydroxyphenyl)acetaldehyde [cytosol] + H+ [cytosol]

79. beta-glucuronidase reaction product export 4-OH-midazolam, periplasmatic
   4-OH-midazolam [cytosol] => 4-OH-midazolam [periplasm]

80. 4-OH-midazolam diffusion extracellular to periplasm
   4-OH-midazolam [extracellular space] <=> 4-OH-midazolam [periplasm]

81. 4-Hydroxydiclofenac Glucuronide diffusion extracellular to periplasm
   4-Hydroxydiclofenac Glucuronide [extracellular space] <=> 4-Hydroxydiclofenac Glucuronide [periplasm]

82. Glucuronate transport in via proton symport 4-Hydroxydiclofenac Glucuronide, periplasmatic
   4-Hydroxydiclofenac Glucuronide [periplasm] + H+ [periplasm] => 4-Hydroxydiclofenac Glucuronide [cytosol] + H+ [cytosol]

83. beta-glucuronidase reaction product export 4-Hydroxydiclofenac, periplasmatic
   4-Hydroxydiclofenac [cytosol] => 4-Hydroxydiclofenac [periplasm]

84. 4-Hydroxydiclofenac diffusion extracellular to periplasm
   4-Hydroxydiclofenac [extracellular space] <=> 4-Hydroxydiclofenac [periplasm]

85. 4-Hydroxybenzyl Ketoprofen Glucuronide diffusion extracellular to periplasm
   4-Hydroxybenzyl Ketoprofen Glucuronide [extracellular space] <=> 4-Hydroxybenzyl Ketoprofen Glucuronide [periplasm]

86. Glucuronate transport in via proton symport 4-Hydroxybenzyl Ketoprofen Glucuronide, periplasmatic
   4-Hydroxybenzyl Ketoprofen Glucuronide [periplasm] + H+ [periplasm] => 4-Hydroxybenzyl Ketoprofen Glucuronide [cytosol] + H+ [cytosol]

87. beta-glucuronidase reaction product export 4-Hydroxybenzyl Ketoprofen, periplasmatic
   4-Hydroxybenzyl Ketoprofen [cytosol] => 4-Hydroxybenzyl Ketoprofen [periplasm]

88. 4-Hydroxybenzyl Ketoprofen diffusion extracellular to periplasm
   4-Hydroxybenzyl Ketoprofen [extracellular space] <=> 4-Hydroxybenzyl Ketoprofen [periplasm]

89. 4-Hydroxy Levamisole Glucuronide diffusion extracellular to periplasm
   4-Hydroxy Levamisole Glucuronide [extracellular space] <=> 4-Hydroxy Levamisole Glucuronide [periplasm]

90. Glucuronate transport in via proton symport 4-Hydroxy Levamisole Glucuronide, periplasmatic
   4-Hydroxy Levamisole Glucuronide [periplasm] + H+ [periplasm] => 4-Hydroxy Levamisole Glucuronide [cytosol] + H+ [cytosol]

91. beta-glucuronidase reaction product export 4-Hydroxy Levamisole (M1), periplasmatic
   4-Hydroxy Levamisole (M1) [cytosol] => 4-Hydroxy Levamisole (M1) [periplasm]

92. 4-Hydroxy Levamisole (M1) diffusion extracellular to periplasm
   4-Hydroxy Levamisole (M1) [extracellular space] <=> 4-Hydroxy Levamisole (M1) [periplasm]

93. 4-Hydroxymethamphetamine Glucuronide diffusion extracellular to periplasm
   4-Hydroxymethamphetamine Glucuronide [extracellular space] <=> 4-Hydroxymethamphetamine Glucuronide [periplasm]

94. Glucuronate transport in via proton symport 4-Hydroxymethamphetamine Glucuronide, periplasmatic
   4-Hydroxymethamphetamine Glucuronide [periplasm] + H+ [periplasm] => 4-Hydroxymethamphetamine Glucuronide [cytosol] + H+ [cytosol]

95. beta-glucuronidase reaction product export 4-Hydroxymethamphetamine, periplasmatic
   4-Hydroxymethamphetamine [cytosol] => 4-Hydroxymethamphetamine [periplasm]

96. 4-Hydroxymethamphetamine diffusion extracellular to periplasm
   4-Hydroxymethamphetamine [extracellular space] <=> 4-Hydroxymethamphetamine [periplasm]

97. 4-Hydroxypropranolol Glucuronide diffusion extracellular to periplasm
   4-Hydroxypropranolol Glucuronide [extracellular space] <=> 4-Hydroxypropranolol Glucuronide [periplasm]

98. Glucuronate transport in via proton symport 4-Hydroxypropranolol Glucuronide, periplasmatic
   4-Hydroxypropranolol Glucuronide [periplasm] + H+ [periplasm] => 4-Hydroxypropranolol Glucuronide [cytosol] + H+ [cytosol]

99. beta-glucuronidase reaction product export 4-Hydroxypropanolol, periplasmatic
   4-Hydroxypropanolol [cytosol] => 4-Hydroxypropanolol [periplasm]

100. 4-Hydroxypropanolol diffusion extracellular to periplasm
   4-Hydroxypropanolol [extracellular space] <=> 4-Hydroxypropanolol [periplasm]

101. 4-Hydroxy Triazolam Glucuronide diffusion extracellular to periplasm
   4-Hydroxy Triazolam Glucuronide [extracellular space] <=> 4-Hydroxy Triazolam Glucuronide [periplasm]

102. Glucuronate transport in via proton symport 4-Hydroxy Triazolam Glucuronide, periplasmatic
   4-Hydroxy Triazolam Glucuronide [periplasm] + H+ [periplasm] => 4-Hydroxy Triazolam Glucuronide [cytosol] + H+ [cytosol]

103. beta-glucuronidase reaction product export 4-Hydroxytriazolam, periplasmatic
   4-Hydroxytriazolam [cytosol] => 4-Hydroxytriazolam [periplasm]

104. 4-Hydroxytriazolam diffusion extracellular to periplasm
   4-Hydroxytriazolam [extracellular space] <=> 4-Hydroxytriazolam [periplasm]

105. 4-Hydroxyvoriconazole Glucuronide diffusion extracellular to periplasm
   4-Hydroxyvoriconazole Glucuronide [extracellular space] <=> 4-Hydroxyvoriconazole Glucuronide [periplasm]

106. Glucuronate transport in via proton symport 4-Hydroxyvoriconazole Glucuronide, periplasmatic
   4-Hydroxyvoriconazole Glucuronide [periplasm] + H+ [periplasm] => 4-Hydroxyvoriconazole Glucuronide [cytosol] + H+ [cytosol]

107. beta-glucuronidase reaction product export 4-Hydroxyvoriconazole, periplasmatic
   4-Hydroxyvoriconazole [cytosol] => 4-Hydroxyvoriconazole [periplasm]

108. 4-Hydroxyvoriconazole diffusion extracellular to periplasm
   4-Hydroxyvoriconazole [extracellular space] <=> 4-Hydroxyvoriconazole [periplasm]

109. 5-aminosalicylic acid (Mesalamine) diffusion extracellular to periplasm
   5-Aminosalicylic Acid (Mesalamine) [extracellular space] <=> 5-Aminosalicylic Acid (Mesalamine) [periplasm]

110. 5-aminosalicylic acid permease, periplasmatic
   5-Aminosalicylic Acid (Mesalamine) [periplasm] <=> 5-Aminosalicylic Acid (Mesalamine) [cytosol]

111. 5-Fluorouracil diffusion extracellular to periplasm
   5-Fluorouracil [extracellular space] <=> 5-Fluorouracil [periplasm]

112. 5-Fluorouracil transport via Faciliated Diffusion, periplasmatic
   5-Fluorouracil [periplasm] <=> 5-Fluorouracil [cytosol]

113. 5-Methyltetrahydrofolate diffusion extracellular to periplasm
   5-Methyltetrahydrofolate [extracellular space] <=> 5-Methyltetrahydrofolate [periplasm]

114. 5-hydroxy-fluvastatin-glucuronide diffusion extracellular to periplasm
   5-hydroxy-fluvastatin-glucuronide [extracellular space] <=> 5-hydroxy-fluvastatin-glucuronide [periplasm]

115. Glucuronate transport in via proton symport 5-hydroxy-fluvastatin-glucuronide, periplasmatic
   5-hydroxy-fluvastatin-glucuronide [periplasm] + H+ [periplasm] => 5-hydroxy-fluvastatin-glucuronide [cytosol] + H+ [cytosol]

116. beta-glucuronidase reaction product export 5-hydroxy-fluvastatin, periplasmatic
   5-hydroxy-fluvastatin [cytosol] => 5-hydroxy-fluvastatin [periplasm]

117. 5-hydroxy-fluvastatin diffusion extracellular to periplasm
   5-hydroxy-fluvastatin [extracellular space] <=> 5-hydroxy-fluvastatin [periplasm]

118. 5-Hydroxy-Sulfapyridine-O-Glucuronide diffusion extracellular to periplasm
   5-Hydroxy-Sulfapyridine-O-Glucuronide [extracellular space] <=> 5-Hydroxy-Sulfapyridine-O-Glucuronide [periplasm]

119. Glucuronate transport in via proton symport 5-Hydroxy-Sulfapyridine-O-Glucuronide, periplasmatic
   5-Hydroxy-Sulfapyridine-O-Glucuronide [periplasm] + H+ [periplasm] => 5-Hydroxy-Sulfapyridine-O-Glucuronide [cytosol] + H+ [cytosol]

120. beta-glucuronidase reaction product export 5-Hydroxy-Sulfapyridine, periplasmatic
   5-Hydroxy-Sulfapyridine [cytosol] => 5-Hydroxy-Sulfapyridine [periplasm]

121. 5-Hydroxy-Sulfapyridine diffusion extracellular to periplasm
   5-Hydroxy-Sulfapyridine [extracellular space] <=> 5-Hydroxy-Sulfapyridine [periplasm]

122. 6-beta-OH-gliclazide-glucuronide diffusion extracellular to periplasm
   6-beta-OH-gliclazide-glucuronide [extracellular space] <=> 6-beta-OH-gliclazide-glucuronide [periplasm]

123. Glucuronate transport in via proton symport 6-beta-OH-gliclazide-glucuronide, periplasmatic
   6-beta-OH-gliclazide-glucuronide [periplasm] + H+ [periplasm] => 6-beta-OH-gliclazide-glucuronide [cytosol] + H+ [cytosol]

124. beta-glucuronidase reaction product export 6-beta-OH-gliclazide, periplasmatic
   6-beta-OH-gliclazide [cytosol] => 6-beta-OH-gliclazide [periplasm]

125. 6-beta-OH-gliclazide diffusion extracellular to periplasm
   6-beta-OH-gliclazide [extracellular space] <=> 6-beta-OH-gliclazide [periplasm]

126. 6-hydroxy-fluvastatin-glucuronide diffusion extracellular to periplasm
   6-hydroxy-fluvastatin-glucuronide [extracellular space] <=> 6-hydroxy-fluvastatin-glucuronide [periplasm]

127. Glucuronate transport in via proton symport 6-hydroxy-fluvastatin-glucuronide, periplasmatic
   6-hydroxy-fluvastatin-glucuronide [periplasm] + H+ [periplasm] => 6-hydroxy-fluvastatin-glucuronide [cytosol] + H+ [cytosol]

128. beta-glucuronidase reaction product export 6-hydroxy-fluvastatin, periplasmatic
   6-hydroxy-fluvastatin [cytosol] => 6-hydroxy-fluvastatin [periplasm]

129. 6-hydroxy-fluvastatin diffusion extracellular to periplasm
   6-hydroxy-fluvastatin [extracellular space] <=> 6-hydroxy-fluvastatin [periplasm]

130. 7-Aminoclonazepam diffusion extracellular to periplasm
   7-Aminoclonazepam [extracellular space] <=> 7-Aminoclonazepam [periplasm]

131. 7-beta-OH-gliclazide-glucuronide diffusion extracellular to periplasm
   7-beta-OH-gliclazide-glucuronide [extracellular space] <=> 7-beta-OH-gliclazide-glucuronide [periplasm]

132. Glucuronate transport in via proton symport (in),7-beta-OH-gliclazide-glucuronide, periplasmatic
   7-beta-OH-gliclazide-glucuronide [periplasm] + H+ [periplasm] => 7-beta-OH-gliclazide-glucuronide [cytosol] + H+ [cytosol]

133. beta-glucuronidase reaction product export,7-beta-OH-gliclazide, periplasmatic
   7-beta-OH-gliclazide [cytosol] => 7-beta-OH-gliclazide [periplasm]

134. 7-beta-OH-gliclazide diffusion extracellular to periplasm
   7-beta-OH-gliclazide [extracellular space] <=> 7-beta-OH-gliclazide [periplasm]

135. 7-Dehydrochenodeoxycholate diffusion extracellular to periplasm
   7-Dehydrochenodeoxycholate [extracellular space] <=> 7-Dehydrochenodeoxycholate [periplasm]

136. 3alpha,12alpha-Dihydroxy-7-oxo-5beta-cholanate diffusion extracellular to periplasm
   3alpha,12alpha-Dihydroxy-7-oxo-5beta-cholanate [extracellular space] <=> 3alpha,12alpha-Dihydroxy-7-oxo-5beta-cholanate [periplasm]

137. Bile acid transport, 7-Dehydrocholate, periplasmatic
   3alpha,12alpha-Dihydroxy-7-oxo-5beta-cholanate [periplasm] + H+ [periplasm] <=> 3alpha,12alpha-Dihydroxy-7-oxo-5beta-cholanate [cytosol] + H+ [cytosol]

138. 7-hydroxy-Efavirenz Glucuronide diffusion extracellular to periplasm
   7-hydroxy-Efavirenz Glucuronide [extracellular space] <=> 7-hydroxy-Efavirenz Glucuronide [periplasm]

139. Glucuronate transport in via proton symport 7-hydroxy-Efavirenz Glucuronide, periplasmatic
   7-hydroxy-Efavirenz Glucuronide [periplasm] + H+ [periplasm] => 7-hydroxy-Efavirenz Glucuronide [cytosol] + H+ [cytosol]

140. beta-glucuronidase reaction product export 7-hydroxy-Efavirenz, periplasmatic
   7-hydroxy-Efavirenz [cytosol] => 7-hydroxy-Efavirenz [periplasm]

141. 7-hydroxy-Efavirenz diffusion extracellular to periplasm
   7-hydroxy-Efavirenz [extracellular space] <=> 7-hydroxy-Efavirenz [periplasm]

142. 8,14-Dihydroxyefavirenz Glucuronide diffusion extracellular to periplasm
   8,14-Dihydroxyefavirenz Glucuronide [extracellular space] <=> 8,14-Dihydroxyefavirenz Glucuronide [periplasm]

143. Glucuronate transport in via proton symport 8 14-Dihydroxyefavirenz Glucuronide, periplasmatic
   8,14-Dihydroxyefavirenz Glucuronide [periplasm] + H+ [periplasm] => 8,14-Dihydroxyefavirenz Glucuronide [cytosol] + H+ [cytosol]

144. beta-glucuronidase reaction product export 8 14-Dihydroxyefavirenz, periplasmatic
   8,14-Dihydroxyefavirenz [cytosol] => 8,14-Dihydroxyefavirenz [periplasm]

145. 8,14-Dihydroxyefavirenz diffusion extracellular to periplasm
   8,14-Dihydroxyefavirenz [extracellular space] <=> 8,14-Dihydroxyefavirenz [periplasm]

146. 8-hydroxy-Efavirenz Glucuronide diffusion extracellular to periplasm
   8-hydroxy-Efavirenz Glucuronide [extracellular space] <=> 8-hydroxy-Efavirenz Glucuronide [periplasm]

147. Glucuronate transport in via proton symport 8-hydroxy-Efavirenz Glucuronide, periplasmatic
   8-hydroxy-Efavirenz Glucuronide [periplasm] + H+ [periplasm] => 8-hydroxy-Efavirenz Glucuronide [cytosol] + H+ [cytosol]

148. beta-glucuronidase reaction product export 8-hydroxy-Efavirenz, periplasmatic
   8-hydroxy-Efavirenz [cytosol] => 8-hydroxy-Efavirenz [periplasm]

149. 8-hydroxy-Efavirenz diffusion extracellular to periplasm
   8-hydroxy-Efavirenz [extracellular space] <=> 8-hydroxy-Efavirenz [periplasm]

150. N-Acetyl-5-Aminosalicylic Acid permease, periplasmatic
   N-Acetyl-5-Aminosalicylic Acid [cytosol] <=> N-Acetyl-5-Aminosalicylic Acid [periplasm]

151. N-Acetyl-5-Aminosalicylic Acid diffusion extracellular to periplasm
   N-Acetyl-5-Aminosalicylic Acid [extracellular space] <=> N-Acetyl-5-Aminosalicylic Acid [periplasm]

152. acetoacetate diffusion extracellular to periplasm
   Acetoacetate [extracellular space] <=> Acetoacetate [periplasm]

153. Acetoacetate Transport via Proton Symport, periplasmatic
   Acetoacetate [periplasm] + H+ [periplasm] <=> Acetoacetate [cytosol] + H+ [cytosol]

154. acetaldehyde diffusion extracellular to periplasm
   Acetaldehyde [extracellular space] <=> Acetaldehyde [periplasm]

155. Acetaldehyde Reversible Transport, periplasmatic
   Acetaldehyde [periplasm] <=> Acetaldehyde [cytosol]

156. N-acetyl-D-glucosamine diffusion extracellular to periplasm
   N-acetyl-D-glucosamine [extracellular space] <=> N-acetyl-D-glucosamine [periplasm]

157. N-Acetyl-D-glucosamine transport via PEP:Pyr PTS, periplasmatic
   N-acetyl-D-glucosamine [periplasm] + Phosphoenolpyruvate [cytosol] => N-acetyl-D-glucosamine 6-phosphate(2-) [cytosol] + Pyruvate [cytosol]

158. N-Acetylisoniazid permease, periplasmatic
   N-Acetylisoniazid [cytosol] <=> N-Acetylisoniazid [periplasm]

159. N-Acetylisoniazid diffusion extracellular to periplasm
   N-Acetylisoniazid [extracellular space] <=> N-Acetylisoniazid [periplasm]

160. Acetaminophen glucuronide diffusion extracellular to periplasm
   Acetaminophen glucuronide [extracellular space] <=> Acetaminophen glucuronide [periplasm]

161. Glucuronate transport in via proton symport Acetaminophen glucuronide, periplasmatic
   Acetaminophen glucuronide [periplasm] + H+ [periplasm] => Acetaminophen glucuronide [cytosol] + H+ [cytosol]

162. Acetaminophen Glucuronide diffusion extracellular to periplasm
   Acetaminophen Glucuronide [extracellular space] <=> Acetaminophen Glucuronide [periplasm]

163. Glucuronate transport in via proton symport Acetaminophen Glucuronide, periplasmatic
   Acetaminophen Glucuronide [periplasm] + H+ [periplasm] => Acetaminophen Glucuronide [cytosol] + H+ [cytosol]

164. beta-glucuronidase reaction product export Acetaminophen, periplasmatic
   acetaminophen/ paracetamol [cytosol] => acetaminophen/ paracetamol [periplasm]

165. acetaminophen/ paracetamol diffusion extracellular to periplasm
   acetaminophen/ paracetamol [extracellular space] <=> acetaminophen/ paracetamol [periplasm]

166. Acetyl 4-Aminobenzoylglycine Glucuronide diffusion extracellular to periplasm
   Acetyl 4-Aminobenzoylglycine Glucuronide [extracellular space] <=> Acetyl 4-Aminobenzoylglycine Glucuronide [periplasm]

167. Glucuronate transport in via proton symport Acetyl 4-Aminobenzoylglycine Glucuronide, periplasmatic
   Acetyl 4-Aminobenzoylglycine Glucuronide [periplasm] + H+ [periplasm] => Acetyl 4-Aminobenzoylglycine Glucuronide [cytosol] + H+ [cytosol]

168. beta-glucuronidase reaction product export Acetyl 4-Aminobenzoylglycine, periplasmatic
   Acetyl 4-Aminobenzoylglycine [cytosol] => Acetyl 4-Aminobenzoylglycine [periplasm]

169. Acetyl 4-Aminobenzoylglycine diffusion extracellular to periplasm
   Acetyl 4-Aminobenzoylglycine [extracellular space] <=> Acetyl 4-Aminobenzoylglycine [periplasm]

170. acetate diffusion extracellular to periplasm
   Acetate [extracellular space] <=> Acetate [periplasm]

171. acetate transporter, periplasmatic
   Acetate [periplasm] <=> Acetate [cytosol]

172. Adenosine diffusion extracellular to periplasm
   Adenosine [extracellular space] <=> Adenosine [periplasm]

173. Adenosine Transport Cnt3, periplasmatic
   Adenosine [periplasm] + H+ [periplasm] <=> Adenosine [cytosol] + H+ [cytosol]

174. Adenosylcobalamin diffusion extracellular to periplasm
   Adenosylcobalamin [extracellular space] <=> Adenosylcobalamin [periplasm]

175. Adenosylcobalamin transport via ABC system, periplasmatic
   Adenosylcobalamin [periplasm] + ATP [cytosol] + H2O [cytosol] => Adenosylcobalamin [cytosol] + ADP [cytosol] + H+ [cytosol] + phosphate [cytosol]

176. Release of B12 by SIMPle Diffusion, periplasmatic
   Adenosylcobalamin [cytosol] => Adenosylcobalamin [periplasm]

177. 2-Oxoglutarate diffusion extracellular to periplasm
   2-Oxoglutarate [extracellular space] <=> 2-Oxoglutarate [periplasm]

178. 2-oxoglutarate reversible transport via symport, periplasmatic
   2-Oxoglutarate [periplasm] + H+ [periplasm] <=> 2-Oxoglutarate [cytosol] + H+ [cytosol]

179. L-alanyl-L-aspartate diffusion extracellular to periplasm
   L-alanyl-L-aspartate [extracellular space] <=> L-alanyl-L-aspartate [periplasm]

180. L-alanyl-L-aspartate transport via ABC system, periplasmatic
   L-alanyl-L-aspartate [periplasm] + ATP [cytosol] + H2O [cytosol] => ADP [cytosol] + L-alanyl-L-aspartate [cytosol] + H+ [cytosol] + phosphate [cytosol]

181. L-alanyl-L-glutamine diffusion extracellular to periplasm
   L-alanyl-L-glutamine [extracellular space] <=> L-alanyl-L-glutamine [periplasm]

182. L-alanyl-L-glutamine transport via ABC system, periplasmatic
   L-alanyl-L-glutamine [periplasm] + ATP [cytosol] + H2O [cytosol] => ADP [cytosol] + L-alanyl-L-glutamine [cytosol] + H+ [cytosol] + phosphate [cytosol]

183. L-alanyl-L-glutamate diffusion extracellular to periplasm
   L-alanyl-L-glutamate [extracellular space] <=> L-alanyl-L-glutamate [periplasm]

184. L-alanyl-L-glutamate transport via ABC system, periplasmatic
   L-alanyl-L-glutamate [periplasm] + ATP [cytosol] + H2O [cytosol] => ADP [cytosol] + L-alanyl-L-glutamate [cytosol] + H+ [cytosol] + phosphate [cytosol]

185. L-alanylglycine diffusion extracellular to periplasm
   L-alanylglycine [extracellular space] <=> L-alanylglycine [periplasm]

186. L-alanylglycine transport via ABC system, periplasmatic
   L-alanylglycine [periplasm] + ATP [cytosol] + H2O [cytosol] => ADP [cytosol] + L-alanylglycine [cytosol] + H+ [cytosol] + phosphate [cytosol]

187. L-alanyl-L-histidine diffusion extracellular to periplasm
   L-alanyl-L-histidine [extracellular space] <=> L-alanyl-L-histidine [periplasm]

188. L-alanyl-L-histidine transport via ABC system, periplasmatic
   L-alanyl-L-histidine [periplasm] + ATP [cytosol] + H2O [cytosol] => ADP [cytosol] + L-alanyl-L-histidine [cytosol] + H+ [cytosol] + phosphate [cytosol]

189. L-alanyl-L-leucine diffusion extracellular to periplasm
   L-alanyl-L-leucine [extracellular space] <=> L-alanyl-L-leucine [periplasm]

190. L-alanyl-L-leucine transport via ABC system, periplasmatic
   L-alanyl-L-leucine [periplasm] + ATP [cytosol] + H2O [cytosol] => ADP [cytosol] + L-alanyl-L-leucine [cytosol] + H+ [cytosol] + phosphate [cytosol]

191. L-alanyl-L-threonine diffusion extracellular to periplasm
   L-alanyl-L-threonine [extracellular space] <=> L-alanyl-L-threonine [periplasm]

192. L-alanyl-L-threonine transport via ABC system, periplasmatic
   L-alanyl-L-threonine [periplasm] + ATP [cytosol] + H2O [cytosol] => ADP [cytosol] + L-alanyl-L-threonine [cytosol] + H+ [cytosol] + phosphate [cytosol]

193. D-alanine diffusion extracellular to periplasm
   D-alanine [extracellular space] <=> D-alanine [periplasm]

194. D-Alanine Transport via Proton Symport, periplasmatic
   D-alanine [periplasm] + H+ [periplasm] <=> D-alanine [cytosol] + H+ [cytosol]

195. L-alanine diffusion extracellular to periplasm
   L-alanine [extracellular space] <=> L-alanine [periplasm]

196. Transport of Alanine via Pat4, periplasmatic
   L-alanine [periplasm] <=> L-alanine [cytosol]

197. L-alanine transport in via proton symport, periplasmatic
   L-alanine [periplasm] + H+ [periplasm] => L-alanine [cytosol] + H+ [cytosol]

198. Allantoin diffusion extracellular to periplasm
   Allantoin [extracellular space] <=> Allantoin [periplasm]

199. Allatoin transport in via proton symport, periplasmatic
   Allantoin [periplasm] + H+ [periplasm] <=> Allantoin [cytosol] + H+ [cytosol]

200. 4-Hydroxyalprazolam Glucuronide diffusion extracellular to periplasm
   4-Hydroxyalprazolam Glucuronide [extracellular space] <=> 4-Hydroxyalprazolam Glucuronide [periplasm]

201. Glucuronate transport in via proton symport 4-Hydroxyalprazolam Glucuronide, periplasmatic
   4-Hydroxyalprazolam Glucuronide [periplasm] + H+ [periplasm] => 4-Hydroxyalprazolam Glucuronide [cytosol] + H+ [cytosol]

202. beta-glucuronidase reaction product export 4-Hydroxyalprazolam, periplasmatic
   4-Hydroxyalprazolam [cytosol] => 4-Hydroxyalprazolam [periplasm]

203. 4-Hydroxyalprazolam diffusion extracellular to periplasm
   4-Hydroxyalprazolam [extracellular space] <=> 4-Hydroxyalprazolam [periplasm]

204. Alpha-Hydroxyalprazolam Glucuronide diffusion extracellular to periplasm
   Alpha-Hydroxyalprazolam Glucuronide [extracellular space] <=> Alpha-Hydroxyalprazolam Glucuronide [periplasm]

205. Glucuronate transport in via proton symport Alpha-Hydroxyalprazolam Glucuronide, periplasmatic
   Alpha-Hydroxyalprazolam Glucuronide [periplasm] + H+ [periplasm] => Alpha-Hydroxyalprazolam Glucuronide [cytosol] + H+ [cytosol]

206. beta-glucuronidase reaction product export Alpha-Hydroxyalprazolam, periplasmatic
   Alpha-Hydroxyalprazolam [cytosol] => Alpha-Hydroxyalprazolam [periplasm]

207. Alpha-Hydroxyalprazolam diffusion extracellular to periplasm
   Alpha-Hydroxyalprazolam [extracellular space] <=> Alpha-Hydroxyalprazolam [periplasm]

208. Desmethylalfentanil Glucuronide (AM14 Glucuronide) diffusion extracellular to periplasm
   Desmethylalfentanil Glucuronide (AM14 Glucuronide) [extracellular space] <=> Desmethylalfentanil Glucuronide (AM14 Glucuronide) [periplasm]

209. Glucuronate transport in via proton symport Desmethylalfentanil Glucuronide (AM14 Glucuronide), periplasmatic
   Desmethylalfentanil Glucuronide (AM14 Glucuronide) [periplasm] + H+ [periplasm] => Desmethylalfentanil Glucuronide (AM14 Glucuronide) [cytosol] + H+ [cytosol]

210. beta-glucuronidase reaction product export Desmethylalfentanil (AM14), periplasmatic
   Desmethylalfentanil (AM14) [cytosol] => Desmethylalfentanil (AM14) [periplasm]

211. Desmethylalfentanil (AM14) diffusion extracellular to periplasm
   Desmethylalfentanil (AM14) [extracellular space] <=> Desmethylalfentanil (AM14) [periplasm]

212. beta-glucuronidase reaction product export AM1c (cyclosporine), periplasmatic
   AM1c (cyclosporine) [cytosol] => AM1c (cyclosporine) [periplasm]

213. AM1c (cyclosporine) diffusion extracellular to periplasm
   AM1c (cyclosporine) [extracellular space] <=> AM1c (cyclosporine) [periplasm]

214. AM1c-glucuronide (cyclosporine) diffusion extracellular to periplasm
   AM1c-glucuronide (cyclosporine) [extracellular space] <=> AM1c-glucuronide (cyclosporine) [periplasm]

215. Glucuronate transport in via proton symport AM1c-glucuronide (cyclosporine), periplasmatic
   AM1c-glucuronide (cyclosporine) [periplasm] + H+ [periplasm] => AM1c-glucuronide (cyclosporine) [cytosol] + H+ [cytosol]